Phosphatidylglycerophosphatase and protein-tyrosine phosphatase 1 (gene PTPMT1, UniProt Q8WUK0, HMDBP07398, locus 11p11.2); also called PTEN-like phosphatase, Phosphoinositide lipid phosphatase, Protein-tyrosine phosphatase mitochondrial 1 (part 58 of 79)

Organism: Homo sapiens

Pathways:
Cardiolipin Biosynthesis CL(i-13:0/a-21:0/i-22:0/i-16:0) (SMP56534); Cardiolipin Biosynthesis CL(i-13:0/a-21:0/i-22:0/i-17:0) (SMP56535); Cardiolipin Biosynthesis CL(i-13:0/a-21:0/i-22:0/i-18:0) (SMP56536); Cardiolipin Biosynthesis CL(i-13:0/a-21:0/i-22:0/i-19:0) (SMP56537); Cardiolipin Biosynthesis CL(i-13:0/a-21:0/i-22:0/i-20:0) (SMP56538); Cardiolipin Biosynthesis CL(i-13:0/a-21:0/i-22:0/i-21:0) (SMP56539); Cardiolipin Biosynthesis CL(i-13:0/a-21:0/i-22:0/i-22:0) (SMP56540); Cardiolipin Biosynthesis CL(i-13:0/a-21:0/i-22:0/i-24:0) (SMP56541); Cardiolipin Biosynthesis CL(i-13:0/a-21:0/i-24:0/18:2(9Z,11Z)) (SMP56542); Cardiolipin Biosynthesis CL(i-13:0/a-21:0/i-24:0/a-13:0) (SMP56543); Cardiolipin Biosynthesis CL(i-13:0/a-21:0/i-24:0/a-15:0) (SMP56544); Cardiolipin Biosynthesis CL(i-13:0/a-21:0/i-24:0/a-17:0) (SMP56545); Cardiolipin Biosynthesis CL(i-13:0/a-21:0/i-24:0/a-21:0) (SMP56546); Cardiolipin Biosynthesis CL(i-13:0/a-21:0/i-24:0/a-25:0) (SMP56547); Cardiolipin Biosynthesis CL(i-13:0/a-21:0/i-24:0/i-12:0) (SMP56548); Cardiolipin Biosynthesis CL(i-13:0/a-21:0/i-24:0/i-13:0) (SMP56549); Cardiolipin Biosynthesis CL(i-13:0/a-21:0/i-24:0/i-14:0) (SMP56550); Cardiolipin Biosynthesis CL(i-13:0/a-21:0/i-24:0/i-15:0) (SMP56551); Cardiolipin Biosynthesis CL(i-13:0/a-21:0/i-24:0/i-16:0) (SMP56552); Cardiolipin Biosynthesis CL(i-13:0/a-21:0/i-24:0/i-17:0) (SMP56553); Cardiolipin Biosynthesis CL(i-13:0/a-21:0/i-24:0/i-18:0) (SMP56554); Cardiolipin Biosynthesis CL(i-13:0/a-21:0/i-24:0/i-19:0) (SMP56555); Cardiolipin Biosynthesis CL(i-13:0/a-21:0/i-24:0/i-20:0) (SMP56556); Cardiolipin Biosynthesis CL(i-13:0/a-21:0/i-24:0/i-21:0) (SMP56557); Cardiolipin Biosynthesis CL(i-13:0/a-21:0/i-24:0/i-22:0) (SMP56558); Cardiolipin Biosynthesis CL(i-13:0/a-21:0/i-24:0/i-24:0) (SMP56559); Cardiolipin Biosynthesis CL(i-13:0/a-25:0/18:2(9Z,11Z)/18:2(9Z,11Z)) (SMP56560); Cardiolipin Biosynthesis CL(i-13:0/a-25:0/18:2(9Z,11Z)/a-13:0) (SMP56561); Cardiolipin Biosynthesis CL(i-13:0/a-25:0/18:2(9Z,11Z)/a-15:0) (SMP56562); Cardiolipin Biosynthesis CL(i-13:0/a-25:0/18:2(9Z,11Z)/a-17:0) (SMP56563); Cardiolipin Biosynthesis CL(i-13:0/a-25:0/18:2(9Z,11Z)/a-21:0) (SMP56564); Cardiolipin Biosynthesis CL(i-13:0/a-25:0/18:2(9Z,11Z)/a-25:0) (SMP56565); Cardiolipin Biosynthesis CL(i-13:0/a-25:0/18:2(9Z,11Z)/i-12:0) (SMP56566); Cardiolipin Biosynthesis CL(i-13:0/a-25:0/18:2(9Z,11Z)/i-13:0) (SMP56567); Cardiolipin Biosynthesis CL(i-13:0/a-25:0/18:2(9Z,11Z)/i-14:0) (SMP56568); Cardiolipin Biosynthesis CL(i-13:0/a-25:0/18:2(9Z,11Z)/i-15:0) (SMP56569); Cardiolipin Biosynthesis CL(i-13:0/a-25:0/18:2(9Z,11Z)/i-16:0) (SMP56570); Cardiolipin Biosynthesis CL(i-13:0/a-25:0/18:2(9Z,11Z)/i-17:0) (SMP56571); Cardiolipin Biosynthesis CL(i-13:0/a-25:0/18:2(9Z,11Z)/i-18:0) (SMP56572); Cardiolipin Biosynthesis CL(i-13:0/a-25:0/18:2(9Z,11Z)/i-19:0) (SMP56573); Cardiolipin Biosynthesis CL(i-13:0/a-25:0/18:2(9Z,11Z)/i-20:0) (SMP56574); Cardiolipin Biosynthesis CL(i-13:0/a-25:0/18:2(9Z,11Z)/i-21:0) (SMP56575); Cardiolipin Biosynthesis CL(i-13:0/a-25:0/18:2(9Z,11Z)/i-22:0) (SMP56576); Cardiolipin Biosynthesis CL(i-13:0/a-25:0/18:2(9Z,11Z)/i-24:0) (SMP56577); Cardiolipin Biosynthesis CL(i-13:0/a-25:0/a-13:0/18:2(9Z,11Z)) (SMP56578); Cardiolipin Biosynthesis CL(i-13:0/a-25:0/a-13:0/a-13:0) (SMP56579); Cardiolipin Biosynthesis CL(i-13:0/a-25:0/a-13:0/a-15:0) (SMP56580); Cardiolipin Biosynthesis CL(i-13:0/a-25:0/a-13:0/a-17:0) (SMP56581); Cardiolipin Biosynthesis CL(i-13:0/a-25:0/a-13:0/a-21:0) (SMP56582); Cardiolipin Biosynthesis CL(i-13:0/a-25:0/a-13:0/a-25:0) (SMP56583); Cardiolipin Biosynthesis CL(i-13:0/a-25:0/a-13:0/i-12:0) (SMP56584); Cardiolipin Biosynthesis CL(i-13:0/a-25:0/a-13:0/i-13:0) (SMP56585); Cardiolipin Biosynthesis CL(i-13:0/a-25:0/a-13:0/i-14:0) (SMP56586); Cardiolipin Biosynthesis CL(i-13:0/a-25:0/a-13:0/i-15:0) (SMP56587); Cardiolipin Biosynthesis CL(i-13:0/a-25:0/a-13:0/i-16:0) (SMP56588); Cardiolipin Biosynthesis CL(i-13:0/a-25:0/a-13:0/i-17:0) (SMP56589); Cardiolipin Biosynthesis CL(i-13:0/a-25:0/a-13:0/i-18:0) (SMP56591); Cardiolipin Biosynthesis CL(i-13:0/a-25:0/a-13:0/i-19:0) (SMP56592); Cardiolipin Biosynthesis CL(i-13:0/a-25:0/a-13:0/i-21:0) (SMP56593); Cardiolipin Biosynthesis CL(i-13:0/a-25:0/a-13:0/i-22:0) (SMP56594); Cardiolipin Biosynthesis CL(i-13:0/a-25:0/a-13:0/i-24:0) (SMP56595); Cardiolipin Biosynthesis CL(i-13:0/a-25:0/a-15:0/18:2(9Z,11Z)) (SMP56596); Cardiolipin Biosynthesis CL(i-13:0/a-25:0/a-15:0/a-13:0) (SMP56597); Cardiolipin Biosynthesis CL(i-13:0/a-25:0/a-15:0/a-15:0) (SMP56598); Cardiolipin Biosynthesis CL(i-13:0/a-25:0/a-15:0/a-17:0) (SMP56599); Cardiolipin Biosynthesis CL(i-13:0/a-25:0/a-15:0/a-21:0) (SMP56600); Cardiolipin Biosynthesis CL(i-13:0/a-25:0/a-15:0/a-25:0) (SMP56601); Cardiolipin Biosynthesis CL(i-13:0/a-25:0/a-15:0/i-12:0) (SMP56602); Cardiolipin Biosynthesis CL(i-13:0/a-25:0/a-15:0/i-13:0) (SMP56603); Cardiolipin Biosynthesis CL(i-13:0/a-25:0/a-15:0/i-14:0) (SMP56604); Cardiolipin Biosynthesis CL(i-13:0/a-25:0/a-15:0/i-15:0) (SMP56605); Cardiolipin Biosynthesis CL(i-13:0/a-25:0/a-15:0/i-16:0) (SMP56606); Cardiolipin Biosynthesis CL(i-13:0/a-25:0/a-15:0/i-17:0) (SMP56607); Cardiolipin Biosynthesis CL(i-13:0/a-25:0/a-15:0/i-18:0) (SMP56608); Cardiolipin Biosynthesis CL(i-13:0/a-25:0/a-15:0/i-19:0) (SMP56609); Cardiolipin Biosynthesis CL(i-13:0/a-25:0/a-15:0/i-20:0) (SMP56610); Cardiolipin Biosynthesis CL(i-13:0/a-25:0/a-15:0/i-21:0) (SMP56611); Cardiolipin Biosynthesis CL(i-13:0/a-25:0/a-15:0/i-22:0) (SMP56612); Cardiolipin Biosynthesis CL(i-13:0/a-25:0/a-15:0/i-24:0) (SMP56613); Cardiolipin Biosynthesis CL(i-13:0/a-25:0/a-17:0/18:2(9Z,11Z)) (SMP56614); Cardiolipin Biosynthesis CL(i-13:0/a-25:0/a-17:0/a-13:0) (SMP56615); Cardiolipin Biosynthesis CL(i-13:0/a-25:0/a-17:0/a-15:0) (SMP56616); Cardiolipin Biosynthesis CL(i-13:0/a-25:0/a-17:0/a-17:0) (SMP56617); Cardiolipin Biosynthesis CL(i-13:0/a-25:0/a-17:0/a-21:0) (SMP56618); Cardiolipin Biosynthesis CL(i-13:0/a-25:0/a-17:0/a-25:0) (SMP56619); Cardiolipin Biosynthesis CL(i-13:0/a-25:0/a-17:0/i-12:0) (SMP56620); Cardiolipin Biosynthesis CL(i-13:0/a-25:0/a-17:0/i-13:0) (SMP56621); Cardiolipin Biosynthesis CL(i-13:0/a-25:0/a-17:0/i-14:0) (SMP56622); Cardiolipin Biosynthesis CL(i-13:0/a-25:0/a-17:0/i-15:0) (SMP56623); Cardiolipin Biosynthesis CL(i-13:0/a-25:0/a-17:0/i-16:0) (SMP56624); Cardiolipin Biosynthesis CL(i-13:0/a-25:0/a-17:0/i-17:0) (SMP56625); Cardiolipin Biosynthesis CL(i-13:0/a-25:0/a-17:0/i-18:0) (SMP56626); Cardiolipin Biosynthesis CL(i-13:0/a-25:0/a-17:0/i-19:0) (SMP56627); Cardiolipin Biosynthesis CL(i-13:0/a-25:0/a-17:0/i-20:0) (SMP56628); Cardiolipin Biosynthesis CL(i-13:0/a-25:0/a-17:0/i-21:0) (SMP56629); Cardiolipin Biosynthesis CL(i-13:0/a-25:0/a-17:0/i-22:0) (SMP56630); Cardiolipin Biosynthesis CL(i-13:0/a-25:0/a-17:0/i-24:0) (SMP56631); Cardiolipin Biosynthesis CL(i-13:0/a-25:0/a-21:0/18:2(9Z,11Z)) (SMP56632); Cardiolipin Biosynthesis CL(i-13:0/a-25:0/a-21:0/a-15:0) (SMP56633); Cardiolipin Biosynthesis CL(i-13:0/a-25:0/a-21:0/a-17:0) (SMP56634); Cardiolipin Biosynthesis CL(i-13:0/a-25:0/a-21:0/a-21:0) (SMP56635); Cardiolipin Biosynthesis CL(i-13:0/a-25:0/a-21:0/a-25:0) (SMP56636); Cardiolipin Biosynthesis CL(i-13:0/a-25:0/a-21:0/i-12:0) (SMP56637); Cardiolipin Biosynthesis CL(i-13:0/a-25:0/a-21:0/i-13:0) (SMP56638); Cardiolipin Biosynthesis CL(i-13:0/a-25:0/a-21:0/i-14:0) (SMP56639); Cardiolipin Biosynthesis CL(i-13:0/a-25:0/a-21:0/i-15:0) (SMP56640); Cardiolipin Biosynthesis CL(i-13:0/a-25:0/a-21:0/i-16:0) (SMP56641); Cardiolipin Biosynthesis CL(i-13:0/a-25:0/a-21:0/i-17:0) (SMP56642); Cardiolipin Biosynthesis CL(i-13:0/a-25:0/a-21:0/i-18:0) (SMP56643); Cardiolipin Biosynthesis CL(i-13:0/a-25:0/a-21:0/i-19:0) (SMP56644); Cardiolipin Biosynthesis CL(i-13:0/a-25:0/a-21:0/i-20:0) (SMP56645); Cardiolipin Biosynthesis CL(i-13:0/a-25:0/a-21:0/i-21:0) (SMP56646); Cardiolipin Biosynthesis CL(i-13:0/a-25:0/a-21:0/i-22:0) (SMP56647); Cardiolipin Biosynthesis CL(i-13:0/a-25:0/a-21:0/i-24:0) (SMP56648); Cardiolipin Biosynthesis CL(i-13:0/a-25:0/a-25:0/18:2(9Z,11Z)) (SMP56649); Cardiolipin Biosynthesis CL(i-13:0/a-25:0/a-25:0/a-13:0) (SMP56650); Cardiolipin Biosynthesis CL(i-13:0/a-25:0/a-25:0/a-15:0) (SMP56651); Cardiolipin Biosynthesis CL(i-13:0/a-25:0/a-25:0/a-17:0) (SMP56652); Cardiolipin Biosynthesis CL(i-13:0/a-25:0/a-25:0/a-21:0) (SMP56653); Cardiolipin Biosynthesis CL(i-13:0/a-25:0/a-25:0/a-25:0) (SMP56654); Cardiolipin Biosynthesis CL(i-13:0/a-25:0/a-25:0/i-12:0) (SMP56655); Cardiolipin Biosynthesis CL(i-13:0/a-25:0/a-25:0/i-13:0) (SMP56656); Cardiolipin Biosynthesis CL(i-13:0/a-25:0/a-25:0/i-14:0) (SMP56657); Cardiolipin Biosynthesis CL(i-13:0/a-25:0/a-25:0/i-15:0) (SMP56658); Cardiolipin Biosynthesis CL(i-13:0/a-25:0/a-25:0/i-16:0) (SMP56659); Cardiolipin Biosynthesis CL(i-13:0/a-25:0/a-25:0/i-17:0) (SMP56660); Cardiolipin Biosynthesis CL(i-13:0/a-25:0/a-25:0/i-18:0) (SMP56663); Cardiolipin Biosynthesis CL(i-13:0/a-25:0/a-25:0/i-19:0) (SMP56664); Cardiolipin Biosynthesis CL(i-13:0/a-25:0/a-25:0/i-20:0) (SMP56665); Cardiolipin Biosynthesis CL(i-13:0/a-25:0/a-25:0/i-21:0) (SMP56666); Cardiolipin Biosynthesis CL(i-13:0/a-25:0/a-25:0/i-22:0) (SMP56667); Cardiolipin Biosynthesis CL(i-13:0/a-25:0/a-25:0/i-24:0) (SMP56668); Cardiolipin Biosynthesis CL(i-13:0/a-25:0/i-12:0/18:2(9Z,11Z)) (SMP56669); Cardiolipin Biosynthesis CL(i-13:0/a-25:0/i-12:0/a-13:0) (SMP56670); Cardiolipin Biosynthesis CL(i-13:0/a-25:0/i-12:0/a-15:0) (SMP56671); Cardiolipin Biosynthesis CL(i-13:0/a-25:0/i-12:0/a-17:0) (SMP56672); Cardiolipin Biosynthesis CL(i-13:0/a-25:0/i-12:0/a-21:0) (SMP56673); Cardiolipin Biosynthesis CL(i-13:0/a-25:0/i-12:0/a-25:0) (SMP56674); Cardiolipin Biosynthesis CL(i-13:0/a-25:0/i-12:0/i-12:0) (SMP56675); Cardiolipin Biosynthesis CL(i-13:0/a-25:0/i-12:0/i-13:0) (SMP56676); Cardiolipin Biosynthesis CL(i-13:0/a-25:0/i-12:0/i-14:0) (SMP56677); Cardiolipin Biosynthesis CL(i-13:0/a-25:0/i-12:0/i-15:0) (SMP56678); Cardiolipin Biosynthesis CL(i-13:0/a-25:0/i-12:0/i-16:0) (SMP56679); Cardiolipin Biosynthesis CL(i-13:0/a-25:0/i-12:0/i-17:0) (SMP56680); Cardiolipin Biosynthesis CL(i-13:0/a-25:0/i-12:0/i-18:0) (SMP56681); Cardiolipin Biosynthesis CL(i-13:0/a-25:0/i-12:0/i-19:0) (SMP56682); Cardiolipin Biosynthesis CL(i-13:0/a-25:0/i-12:0/i-20:0) (SMP56683); Cardiolipin Biosynthesis CL(i-13:0/a-25:0/i-12:0/i-21:0) (SMP56684); Cardiolipin Biosynthesis CL(i-13:0/a-25:0/i-12:0/i-22:0) (SMP56685); Cardiolipin Biosynthesis CL(i-13:0/a-25:0/i-12:0/i-24:0) (SMP56686); Cardiolipin Biosynthesis CL(i-13:0/a-25:0/i-13:0/18:2(9Z,11Z)) (SMP56687); Cardiolipin Biosynthesis CL(i-13:0/a-25:0/i-13:0/a-13:0) (SMP56688); Cardiolipin Biosynthesis CL(i-13:0/a-25:0/i-13:0/a-15:0) (SMP56689); Cardiolipin Biosynthesis CL(i-13:0/a-25:0/i-13:0/a-17:0) (SMP56690); Cardiolipin Biosynthesis CL(i-13:0/a-25:0/i-13:0/a-21:0) (SMP56691); Cardiolipin Biosynthesis CL(i-13:0/a-25:0/i-13:0/a-25:0) (SMP56692); Cardiolipin Biosynthesis CL(i-13:0/a-25:0/i-13:0/i-12:0) (SMP56693); Cardiolipin Biosynthesis CL(i-13:0/a-25:0/i-13:0/i-13:0) (SMP56694); Cardiolipin Biosynthesis CL(i-13:0/a-25:0/i-13:0/i-14:0) (SMP56695); Cardiolipin Biosynthesis CL(i-13:0/a-25:0/i-13:0/i-15:0) (SMP56696); Cardiolipin Biosynthesis CL(i-13:0/a-25:0/i-13:0/i-16:0) (SMP56697); Cardiolipin Biosynthesis CL(i-13:0/a-25:0/i-13:0/i-17:0) (SMP56698); Cardiolipin Biosynthesis CL(i-13:0/a-25:0/i-13:0/i-18:0) (SMP56699); Cardiolipin Biosynthesis CL(i-13:0/a-25:0/i-13:0/i-19:0) (SMP56700); Cardiolipin Biosynthesis CL(i-13:0/a-25:0/i-13:0/i-20:0) (SMP56701); Cardiolipin Biosynthesis CL(i-13:0/a-25:0/i-13:0/i-21:0) (SMP56702); Cardiolipin Biosynthesis CL(i-13:0/a-25:0/i-13:0/i-22:0) (SMP56703); Cardiolipin Biosynthesis CL(i-13:0/a-25:0/i-13:0/i-24:0) (SMP56704); Cardiolipin Biosynthesis CL(i-13:0/a-25:0/i-14:0/18:2(9Z,11Z)) (SMP56705); Cardiolipin Biosynthesis CL(i-13:0/a-25:0/i-14:0/a-13:0) (SMP56706); Cardiolipin Biosynthesis CL(i-13:0/a-25:0/i-14:0/a-15:0) (SMP56707); Cardiolipin Biosynthesis CL(i-13:0/a-25:0/i-14:0/a-17:0) (SMP56708); Cardiolipin Biosynthesis CL(i-13:0/a-25:0/i-14:0/a-21:0) (SMP56709); Cardiolipin Biosynthesis CL(i-13:0/a-25:0/i-14:0/a-25:0) (SMP56710); Cardiolipin Biosynthesis CL(i-13:0/a-25:0/i-14:0/i-12:0) (SMP56711); Cardiolipin Biosynthesis CL(i-13:0/a-25:0/i-14:0/i-13:0) (SMP56712); Cardiolipin Biosynthesis CL(i-13:0/a-25:0/i-14:0/i-14:0) (SMP56713); Cardiolipin Biosynthesis CL(i-13:0/a-25:0/i-14:0/i-15:0) (SMP56714); Cardiolipin Biosynthesis CL(i-13:0/a-25:0/i-14:0/i-16:0) (SMP56715); Cardiolipin Biosynthesis CL(i-13:0/a-25:0/i-14:0/i-17:0) (SMP56716); Cardiolipin Biosynthesis CL(i-13:0/a-25:0/i-14:0/i-18:0) (SMP56717); Cardiolipin Biosynthesis CL(i-13:0/a-25:0/i-14:0/i-19:0) (SMP56718); Cardiolipin Biosynthesis CL(i-13:0/a-25:0/i-14:0/i-20:0) (SMP56719); Cardiolipin Biosynthesis CL(i-13:0/a-25:0/i-14:0/i-21:0) (SMP56720); Cardiolipin Biosynthesis CL(i-13:0/a-25:0/i-14:0/i-22:0) (SMP56721); Cardiolipin Biosynthesis CL(i-13:0/a-25:0/i-14:0/i-24:0) (SMP56722); Cardiolipin Biosynthesis CL(i-13:0/a-25:0/i-15:0/18:2(9Z,11Z)) (SMP56723); Cardiolipin Biosynthesis CL(i-13:0/a-25:0/i-15:0/a-13:0) (SMP56724); Cardiolipin Biosynthesis CL(i-13:0/a-25:0/i-15:0/a-15:0) (SMP56725); Cardiolipin Biosynthesis CL(i-13:0/a-25:0/i-15:0/a-17:0) (SMP56726); Cardiolipin Biosynthesis CL(i-13:0/a-25:0/i-15:0/a-21:0) (SMP56727); Cardiolipin Biosynthesis CL(i-13:0/a-25:0/i-15:0/a-25:0) (SMP56728); Cardiolipin Biosynthesis CL(i-13:0/a-25:0/i-15:0/i-12:0) (SMP56729); Cardiolipin Biosynthesis CL(i-13:0/a-25:0/i-15:0/i-13:0) (SMP56730); Cardiolipin Biosynthesis CL(i-13:0/a-25:0/i-15:0/i-14:0) (SMP56731); Cardiolipin Biosynthesis CL(i-13:0/a-25:0/i-15:0/i-15:0) (SMP56732); Cardiolipin Biosynthesis CL(i-13:0/a-25:0/i-15:0/i-16:0) (SMP56733); Cardiolipin Biosynthesis CL(i-13:0/a-25:0/i-15:0/i-17:0) (SMP56734); Cardiolipin Biosynthesis CL(i-13:0/a-25:0/i-15:0/i-18:0) (SMP56735); Cardiolipin Biosynthesis CL(i-13:0/a-25:0/i-15:0/i-19:0) (SMP56736); Cardiolipin Biosynthesis CL(i-13:0/a-25:0/i-15:0/i-20:0) (SMP56737); Cardiolipin Biosynthesis CL(i-13:0/a-25:0/i-15:0/i-21:0) (SMP56738); Cardiolipin Biosynthesis CL(i-13:0/a-25:0/i-15:0/i-22:0) (SMP56739); Cardiolipin Biosynthesis CL(i-13:0/a-25:0/i-15:0/i-24:0) (SMP56740); Cardiolipin Biosynthesis CL(i-13:0/a-25:0/i-16:0/18:2(9Z,11Z)) (SMP56741); Cardiolipin Biosynthesis CL(i-13:0/a-25:0/i-16:0/a-13:0) (SMP56742); Cardiolipin Biosynthesis CL(i-13:0/a-25:0/i-16:0/a-15:0) (SMP56743); Cardiolipin Biosynthesis CL(i-13:0/a-25:0/i-16:0/a-17:0) (SMP56744); Cardiolipin Biosynthesis CL(i-13:0/a-25:0/i-16:0/a-21:0) (SMP56745); Cardiolipin Biosynthesis CL(i-13:0/a-25:0/i-16:0/a-25:0) (SMP56746); Cardiolipin Biosynthesis CL(i-13:0/a-25:0/i-16:0/i-12:0) (SMP56747); Cardiolipin Biosynthesis CL(i-13:0/a-25:0/i-16:0/i-13:0) (SMP56748); Cardiolipin Biosynthesis CL(i-13:0/a-25:0/i-16:0/i-14:0) (SMP56749); Cardiolipin Biosynthesis CL(i-13:0/a-25:0/i-16:0/i-15:0) (SMP56750); Cardiolipin Biosynthesis CL(i-13:0/a-25:0/i-16:0/i-16:0) (SMP56751); Cardiolipin Biosynthesis CL(i-13:0/a-25:0/i-16:0/i-17:0) (SMP56752); Cardiolipin Biosynthesis CL(i-13:0/a-25:0/i-16:0/i-18:0) (SMP56753); Cardiolipin Biosynthesis CL(i-13:0/a-25:0/i-16:0/i-19:0) (SMP56754); Cardiolipin Biosynthesis CL(i-13:0/a-25:0/i-16:0/i-20:0) (SMP56755); Cardiolipin Biosynthesis CL(i-13:0/a-25:0/i-16:0/i-21:0) (SMP56756); Cardiolipin Biosynthesis CL(i-13:0/a-25:0/i-16:0/i-22:0) (SMP56757); Cardiolipin Biosynthesis CL(i-13:0/a-25:0/i-16:0/i-24:0) (SMP56758); Cardiolipin Biosynthesis CL(i-13:0/a-25:0/i-17:0/18:2(9Z,11Z)) (SMP56759); Cardiolipin Biosynthesis CL(i-13:0/a-25:0/i-17:0/a-13:0) (SMP56760); Cardiolipin Biosynthesis CL(i-13:0/a-25:0/i-17:0/a-15:0) (SMP56761); Cardiolipin Biosynthesis CL(i-13:0/a-25:0/i-17:0/a-17:0) (SMP56762); Cardiolipin Biosynthesis CL(i-13:0/a-25:0/i-17:0/a-21:0) (SMP56763); Cardiolipin Biosynthesis CL(i-13:0/a-25:0/i-17:0/a-25:0) (SMP56764); Cardiolipin Biosynthesis CL(i-13:0/a-25:0/i-17:0/i-12:0) (SMP56765); Cardiolipin Biosynthesis CL(i-13:0/a-25:0/i-17:0/i-13:0) (SMP56766); Cardiolipin Biosynthesis CL(i-13:0/a-25:0/i-17:0/i-15:0) (SMP56767); Cardiolipin Biosynthesis CL(i-13:0/a-25:0/i-17:0/i-16:0) (SMP56768); Cardiolipin Biosynthesis CL(i-13:0/a-25:0/i-17:0/i-17:0) (SMP56769); Cardiolipin Biosynthesis CL(i-13:0/a-25:0/i-17:0/i-18:0) (SMP56770); Cardiolipin Biosynthesis CL(i-13:0/a-25:0/i-17:0/i-19:0) (SMP56771); Cardiolipin Biosynthesis CL(i-13:0/a-25:0/i-17:0/i-20:0) (SMP56772); Cardiolipin Biosynthesis CL(i-13:0/a-25:0/i-17:0/i-21:0) (SMP56773); Cardiolipin Biosynthesis CL(i-13:0/a-25:0/i-17:0/i-22:0) (SMP56774); Cardiolipin Biosynthesis CL(i-13:0/a-25:0/i-17:0/i-24:0) (SMP56775); Cardiolipin Biosynthesis CL(i-13:0/a-25:0/i-18:0/18:2(9Z,11Z)) (SMP56776); Cardiolipin Biosynthesis CL(i-13:0/a-25:0/i-18:0/a-13:0) (SMP56777); Cardiolipin Biosynthesis CL(i-13:0/a-25:0/i-18:0/a-15:0) (SMP56778); Cardiolipin Biosynthesis CL(i-13:0/a-25:0/i-18:0/a-17:0) (SMP56779); Cardiolipin Biosynthesis CL(i-13:0/a-25:0/i-18:0/a-21:0) (SMP56780); Cardiolipin Biosynthesis CL(i-13:0/a-25:0/i-18:0/a-25:0) (SMP56781); Cardiolipin Biosynthesis CL(i-13:0/a-25:0/i-18:0/i-12:0) (SMP56782); Cardiolipin Biosynthesis CL(i-13:0/a-25:0/i-18:0/i-13:0) (SMP56783); Cardiolipin Biosynthesis CL(i-13:0/a-25:0/i-18:0/i-14:0) (SMP56784); Cardiolipin Biosynthesis CL(i-13:0/a-25:0/i-18:0/i-15:0) (SMP56785); Cardiolipin Biosynthesis CL(i-13:0/a-25:0/i-18:0/i-16:0) (SMP56786); Cardiolipin Biosynthesis CL(i-13:0/a-25:0/i-18:0/i-17:0) (SMP56787); Cardiolipin Biosynthesis CL(i-13:0/a-25:0/i-18:0/i-18:0) (SMP56788); Cardiolipin Biosynthesis CL(i-13:0/a-25:0/i-18:0/i-19:0) (SMP56789); Cardiolipin Biosynthesis CL(i-13:0/a-25:0/i-18:0/i-20:0) (SMP56790); Cardiolipin Biosynthesis CL(i-13:0/a-25:0/i-18:0/i-21:0) (SMP56791); Cardiolipin Biosynthesis CL(i-13:0/a-25:0/i-18:0/i-22:0) (SMP56792); Cardiolipin Biosynthesis CL(i-13:0/a-25:0/i-18:0/i-24:0) (SMP56793); Cardiolipin Biosynthesis CL(i-13:0/a-25:0/i-19:0/18:2(9Z,11Z)) (SMP56794); Cardiolipin Biosynthesis CL(i-13:0/a-25:0/i-19:0/a-13:0) (SMP56795); Cardiolipin Biosynthesis CL(i-13:0/a-25:0/i-19:0/a-15:0) (SMP56796); Cardiolipin Biosynthesis CL(i-13:0/a-25:0/i-19:0/a-17:0) (SMP56797); Cardiolipin Biosynthesis CL(i-13:0/a-25:0/i-19:0/a-21:0) (SMP56798); Cardiolipin Biosynthesis CL(i-13:0/a-25:0/i-19:0/a-25:0) (SMP56799); Cardiolipin Biosynthesis CL(i-13:0/a-25:0/i-19:0/i-12:0) (SMP56800); Cardiolipin Biosynthesis CL(i-13:0/a-25:0/i-19:0/i-13:0) (SMP56801); Cardiolipin Biosynthesis CL(i-13:0/a-25:0/i-19:0/i-14:0) (SMP56802); Cardiolipin Biosynthesis CL(i-13:0/a-25:0/i-19:0/i-15:0) (SMP56803); Cardiolipin Biosynthesis CL(i-13:0/a-25:0/i-19:0/i-16:0) (SMP56804); Cardiolipin Biosynthesis CL(i-13:0/a-25:0/i-19:0/i-17:0) (SMP56805); Cardiolipin Biosynthesis CL(i-13:0/a-25:0/i-19:0/i-18:0) (SMP56806); Cardiolipin Biosynthesis CL(i-13:0/a-25:0/i-19:0/i-19:0) (SMP56807); Cardiolipin Biosynthesis CL(i-13:0/a-25:0/i-19:0/i-20:0) (SMP56808); Cardiolipin Biosynthesis CL(i-13:0/a-25:0/i-19:0/i-21:0) (SMP56809); Cardiolipin Biosynthesis CL(i-13:0/a-25:0/i-19:0/i-22:0) (SMP56810); Cardiolipin Biosynthesis CL(i-13:0/a-25:0/i-19:0/i-24:0) (SMP56812); Cardiolipin Biosynthesis CL(i-13:0/a-25:0/i-20:0/18:2(9Z,11Z)) (SMP56813); Cardiolipin Biosynthesis CL(i-13:0/a-25:0/i-20:0/a-13:0) (SMP56814); Cardiolipin Biosynthesis CL(i-13:0/a-25:0/i-20:0/a-15:0) (SMP56815); Cardiolipin Biosynthesis CL(i-13:0/a-25:0/i-20:0/a-17:0) (SMP56816); Cardiolipin Biosynthesis CL(i-13:0/a-25:0/i-20:0/a-21:0) (SMP56817); Cardiolipin Biosynthesis CL(i-13:0/a-25:0/i-20:0/a-25:0) (SMP56818); Cardiolipin Biosynthesis CL(i-13:0/a-25:0/i-20:0/i-12:0) (SMP56819); Cardiolipin Biosynthesis CL(i-13:0/a-25:0/i-20:0/i-13:0) (SMP56820); Cardiolipin Biosynthesis CL(i-13:0/a-25:0/i-20:0/i-14:0) (SMP56821); Cardiolipin Biosynthesis CL(i-13:0/a-25:0/i-20:0/i-15:0) (SMP56822); Cardiolipin Biosynthesis CL(i-13:0/a-25:0/i-20:0/i-16:0) (SMP56823); Cardiolipin Biosynthesis CL(i-13:0/a-25:0/i-20:0/i-17:0) (SMP56824); Cardiolipin Biosynthesis CL(i-13:0/a-25:0/i-20:0/i-18:0) (SMP56825); Cardiolipin Biosynthesis CL(i-13:0/a-25:0/i-20:0/i-19:0) (SMP56826); Cardiolipin Biosynthesis CL(i-13:0/a-25:0/i-20:0/i-20:0) (SMP56827); Cardiolipin Biosynthesis CL(i-13:0/a-25:0/i-20:0/i-21:0) (SMP56828); Cardiolipin Biosynthesis CL(i-13:0/a-25:0/i-20:0/i-22:0) (SMP56829); Cardiolipin Biosynthesis CL(i-13:0/a-25:0/i-20:0/i-24:0) (SMP56830); Cardiolipin Biosynthesis CL(i-13:0/a-25:0/i-21:0/18:2(9Z,11Z)) (SMP56831); Cardiolipin Biosynthesis CL(i-13:0/a-25:0/i-21:0/a-13:0) (SMP56832); Cardiolipin Biosynthesis CL(i-13:0/a-25:0/i-21:0/a-15:0) (SMP56833); Cardiolipin Biosynthesis CL(i-13:0/a-25:0/i-21:0/a-17:0) (SMP56834); Cardiolipin Biosynthesis CL(i-13:0/a-25:0/i-21:0/a-21:0) (SMP56835); Cardiolipin Biosynthesis CL(i-13:0/a-25:0/i-21:0/a-25:0) (SMP56836); Cardiolipin Biosynthesis CL(i-13:0/a-25:0/i-21:0/i-12:0) (SMP56837); Cardiolipin Biosynthesis CL(i-13:0/a-25:0/i-21:0/i-13:0) (SMP56838); Cardiolipin Biosynthesis CL(i-13:0/a-25:0/i-21:0/i-14:0) (SMP56839); Cardiolipin Biosynthesis CL(i-13:0/a-25:0/i-21:0/i-15:0) (SMP56840); Cardiolipin Biosynthesis CL(i-13:0/a-25:0/i-21:0/i-16:0) (SMP56841); Cardiolipin Biosynthesis CL(i-13:0/a-25:0/i-21:0/i-17:0) (SMP56842); Cardiolipin Biosynthesis CL(i-13:0/a-25:0/i-21:0/i-18:0) (SMP56843); Cardiolipin Biosynthesis CL(i-13:0/a-25:0/i-21:0/i-19:0) (SMP56844); Cardiolipin Biosynthesis CL(i-13:0/a-25:0/i-21:0/i-20:0) (SMP56845); Cardiolipin Biosynthesis CL(i-13:0/a-25:0/i-21:0/i-21:0) (SMP56846); Cardiolipin Biosynthesis CL(i-13:0/a-25:0/i-21:0/i-22:0) (SMP56847); Cardiolipin Biosynthesis CL(i-13:0/a-25:0/i-21:0/i-24:0) (SMP56848); Cardiolipin Biosynthesis CL(i-13:0/a-25:0/i-22:0/18:2(9Z,11Z)) (SMP56849); Cardiolipin Biosynthesis CL(i-13:0/a-25:0/i-22:0/a-13:0) (SMP56850); Cardiolipin Biosynthesis CL(i-13:0/a-25:0/i-22:0/a-15:0) (SMP56851); Cardiolipin Biosynthesis CL(i-13:0/a-25:0/i-22:0/a-17:0) (SMP56852); Cardiolipin Biosynthesis CL(i-13:0/a-25:0/i-22:0/a-21:0) (SMP56853); Cardiolipin Biosynthesis CL(i-13:0/a-25:0/i-22:0/a-25:0) (SMP56854); Cardiolipin Biosynthesis CL(i-13:0/a-25:0/i-22:0/i-12:0) (SMP56855); Cardiolipin Biosynthesis CL(i-13:0/a-25:0/i-22:0/i-13:0) (SMP56856); Cardiolipin Biosynthesis CL(i-13:0/a-25:0/i-22:0/i-14:0) (SMP56857)